Valine, leucine and isoleucine degradation in an organism or community that the file does not name
Subsystem of Model Exported from COBRA Toolbox (emilpaulitz/PCM), a genome-scale metabolic model of an organism or community that the file does not name. It holds 17 reactions and 44 genes.

1. L-Leucine:2-oxoglutarate aminotransferase, EC 2.6.1.42
   alpha-Ketoglutarate, 2-Oxoglutarate + L-Leucine ⇌ Glutamate + 4-Methyl-2-oxopentanoate  (chloroplast)
   Genes: Lj2g3v1983990.1

2. L-Valine:2-oxoglutarate aminotransferase, EC 2.6.1.42
   alpha-Ketoglutarate, 2-Oxoglutarate + L-Valine ⇌ Glutamate + 3-Methyl-2-oxobutanoate  (chloroplast)
   Genes: Lj2g3v1983990.1

3. L-Isoleucine:2-oxoglutarate aminotransferase, EC 2.6.1.42
   alpha-Ketoglutarate, 2-Oxoglutarate + H+, proton + L-Isoleucine ⇌ Glutamate + (S)-3-Methyl-2-oxopentanoic acid  (chloroplast)
   Genes: Lj2g3v1983990.1

4. rxn07434, EC 1.2.4.4
   ThPP, Thiamine pyrophosphate + (S)-3-Methyl-2-oxopentanoic acid → CO2, carbon dioxide + 2-Methyl-1-hydroxybutyl-ThPP  (chloroplast)
   Genes: Lj1g3v1340510.1
   Note: Evidence and GPR from Uniprot or BRENDA

5. rxn07430, EC 1.2.4.4
   ThPP, Thiamine pyrophosphate + 3-Methyl-2-oxobutanoate → CO2, carbon dioxide + 2-Methyl-1-hydroxypropyl-ThPP  (chloroplast)
   Genes: Lj1g3v1340510.1
   Note: Evidence and GPR from Uniprot or BRENDA

6. rxn07432, EC 1.2.4.4
   ThPP, Thiamine pyrophosphate + 4-Methyl-2-oxopentanoate → CO2, carbon dioxide + 3-Methyl-1-hydroxybutyl-ThPP  (chloroplast)
   Genes: Lj1g3v1340510.1
   Note: Evidence and GPR from Uniprot or BRENDA

7. enzyme N6-(dihydrolipoyl)lysine:NAD+ oxidoreductase, EC 1.8.1.4
   NAD+ + Enzyme N6-(dihydrolipoyl)lysine ⇌ NADH + H+, proton + Enzyme N6-(lipoyl)lysine  (chloroplast)
   Genes: (Lj6g3v1849480.1 or Lj6g3v1849480.2) and Lj4g3v2251430.1 and At2g35370 and Lj5g3v0404800.1

8. acetyl-CoA:acetyl-CoA C-acetyltransferase, EC 2.3.1.16, 2.3.1.9
   2 [FA0705] CoA 2:0 [Acetyl coenzyme A] + 4 H+, proton ⇌ CoA + Acetoacetyl-CoA  (chloroplast)
   Genes: Lj2g3v3339520.1 or Lj2g3v3339520.2 or Lj4g3v0099340.2
   Note: Evidence and GPR from Uniprot or BRENDA

9. acetyl-CoA:acetoacetyl-CoA C-acetyltransferase (thioester-hydrolysing, carboxymethyl-forming), EC 2.3.3.10
   H2O, water + [FA0705] CoA 2:0 [Acetyl coenzyme A] + Acetoacetyl-CoA → CoA + (S)-3-Hydroxy-3-methylglutaryl-CoA  (chloroplast)
   Genes: Potri.003G120300 or Potri.001G111700 or Potri.003G120400
   Note: Evidence and GPR from Uniprot or BRENDA

10. (S)-3-hydroxy-3-methylglutaryl-CoA hydro-lyase (trans-3-methylglutaconyl-CoA-forming), EC 4.2.1.18
   (S)-3-Hydroxy-3-methylglutaryl-CoA → H2O, water + 3-Methylglutaconyl-CoA  (chloroplast)
   Genes: Potri.001G153300 or Potri.003G080800
   Note: Evidence and GPR from Uniprot or BRENDA

11. (S)-3-hydroxyisobutyryl-CoA hydro-lyase, EC 4.2.1.17
   H2O, water + 2-Methylprop-2-enoyl-CoA ⇌ (S)-3-Hydroxyisobutyryl-CoA  (chloroplast)
   Genes: Naga_100220g12 or Naga_100034g21 or Naga_100466g3 or Naga_100113g7 or Naga_100196g7 or Naga_100268g10 or Naga_100001g38 or Naga_100006g36 or Naga_100006g32
   Note: Evidence and GPR from Uniprot or BRENDA

12. (S)-3-hydroxyisobutyryl-CoA hydrolase, EC 3.1.2.4
   H2O, water + (S)-3-Hydroxyisobutyryl-CoA → CoA + 4 H+, proton + (S)-3-Hydroxyisobutyrate  (chloroplast)
   Genes: Potri.006G264200 or Potri.010G170200 or Potri.006G277300 or Potri.018G018800 or Potri.T131000 or Potri.018G004100 or Potri.T151600 or Potri.002G057700 or Potri.001G156900 or Potri.018G004200 or Potri.006G264250 or Potri.014G057400 or Potri.014G179000 or Potri.006G155700
   Note: Evidence and GPR from Uniprot or BRENDA

13. (2S,3S)-3-hydroxy-2-methylbutanoyl-CoA hydro-liase, EC 4.2.1.17
   (2S,3S)-3-Hydroxy-2-methylbutanoyl-CoA ⇌ H2O, water + 2-Methylbut-2-enoyl-CoA  (chloroplast)
   Genes: Naga_100220g12 or Naga_100034g21 or Naga_100466g3 or Naga_100113g7 or Naga_100196g7 or Naga_100268g10 or Naga_100001g38 or Naga_100006g36 or Naga_100006g32
   Note: Evidence and GPR from Uniprot or BRENDA

14. (S)-3-hydroxy-3-methylglutaryl-CoA acetoacetate-lyase (acetyl-CoA-forming), EC 4.1.3.4
   (S)-3-Hydroxy-3-methylglutaryl-CoA → [FA0705] CoA 2:0 [Acetyl coenzyme A] + 4 H+, proton + Acetoacetate  (chloroplast)
   Genes: Potri.001G274100 or Potri.009G068600 or Potri.006G036800 or Potri.016G035100
   Note: Evidence and GPR from Uniprot or BRENDA

15. acetyl-CoA:propanoyl-CoA 2-C-acetyltransferase;, EC 2.3.1.16, 2.3.1.9
   [FA0705] CoA 2:0 [Acetyl coenzyme A] + Propanoyl-CoA ⇌ CoA + 2-Methylacetoacetyl-CoA  (chloroplast)
   Note: Evidence and GPR from Uniprot or BRENDA

16. 3-methylcrotonoyl-CoA:carbon-dioxide ligase (ADP-forming), EC 6.4.1.4
   Adenosine 5-triphosphate + Bicarbonate + 3-Methylcrotonyl-CoA → Adenosine 5-diphosphate + Orthophosphate + 3-Methylglutaconyl-CoA  (chloroplast)
   Genes: Lj4g3v0619950.1
   Note: Imported from aragem model, gpr from Uniprot

17. methylmalonyl-CoA epimerase, EC 5.1.99.1
   (R)-Methylmalonyl-CoA → (S)-Methylmalonyl-CoA  (chloroplast)
   Genes: Potri.018G056200
   Note: Evidence and GPR from Uniprot or BRENDA

Genes: Lj2g3v1983990.1, Lj6g3v1849480.1, Lj6g3v1849480.2, Lj4g3v2251430.1, At2g35370, Lj5g3v0404800.1, Lj4g3v0619950.1, Lj2g3v3339520.1, Lj2g3v3339520.2, Lj4g3v0099340.2, Lj1g3v1340510.1, Naga_100220g12, Naga_100034g21, Naga_100466g3, Naga_100113g7, Naga_100196g7, Naga_100268g10, Naga_100001g38, Naga_100006g36, Naga_100006g32, Potri.001G153300, Potri.003G080800, Potri.001G274100, Potri.009G068600, Potri.006G036800, Potri.016G035100, Potri.018G056200, Potri.003G120300, Potri.001G111700, Potri.003G120400, Potri.006G264200, Potri.010G170200, Potri.006G277300, Potri.018G018800, Potri.T131000, Potri.018G004100, Potri.T151600, Potri.002G057700, Potri.001G156900, Potri.018G004200, Potri.006G264250, Potri.014G057400, Potri.014G179000, Potri.006G155700